Gut microbiome atlas model msp_0285: Inositol phosphate metabolism
Organism: [Clostridium] sp. CAG:217 / Clostridiales bacterium CIM:MAG 317 1 (metagenomic species pangenome msp_0285)
7 reactions.
The model file names no subsystems; reactions are grouped by the subsystem or pathway that their identifiers have in BiGG, VMH, KEGG or MetaCyc, so a group may be only a fragment of its pathway.

1. myo-Inositol 4-phosphate phosphahydrolase (rxn00882), EC 3.1.3.25
   H2O + Inositol 4-phosphate → Phosphate + H+ + L-Inositol  (cytosol)

2. 2,4,6/3,5-Pentahydroxycyclohexanone hydro-lyase (rxn02007), EC 4.2.1.44
   2-Inosose → H2O + DKDI  (cytosol)

3. rxn12147, EC 3.7.1.-, 3.7.1.22
   H2O + DKDI → H+ + 5-Deoxy glucuronic acid  (cytosol)

4. rxn12146, EC 5.3.1.-
   5-Deoxy glucuronic acid ⇌ DKH  (cytosol)

5. ATP:5-dehydro-2-deoxy-D-gluconate 6-phosphotransferase (rxn03023), EC 2.7.1.92
   ATP + 5-Dehydro-2-deoxy-D-gluconate → ADP + DKHP  (cytosol)

6. 1-Phosphatidyl-D-myo-inositol inositolphosphohydrolase (rxn06362), EC 3.1.4.3, 4.6.1.13
   H2O + 1-Phosphatidyl-myo-inositol → Inositol 1-phosphate + 1,2-Diacyl-sn-glycerol  (cytosol)

7. myo-Inositol 1-phosphate phosphahydrolase (rxn00881), EC 3.1.3.25
   H2O + Inositol 1-phosphate → Phosphate + H+ + L-Inositol  (cytosol)